Biosynthesis of cofactors - Sinorhizobium fredii NGR234 (part 1 of 2)
KEGG pathway rhi01240
Organism: Sinorhizobium fredii NGR234 (Prokaryotes > Bacteria > Alphaproteobacteria > Sinorhizobium)
Projected from a reference pathway through KEGG orthologs, so not all of it need apply to this organism.
Class: Pathway map

[Cobalamin biosynthesis, aerobic, uroporphyrinogen III => precorrin 2 => cobyrinate a,c-diamide (module M00925, complete in this genome)]
1) Uroporphyrinogen III => Precorrin 2. 2 S-Adenosyl-L-methionine + Uroporphyrinogen III <=> 2 S-Adenosyl-L-homocysteine + Precorrin 2 (R03194, EC 2.1.1.107). Catalysed by uroporphyrin-III C-methyltransferase / precorrin-2 dehydrogenase / sirohydrochlorin ferrochelatase: NGR_b11360, cysG (NGR_c13050); uroporphyrin-III C-methyltransferase: cobA (NGR_c18150).
2) Precorrin 2 => Precorrin 3A. S-Adenosyl-L-methionine + Precorrin 2 <=> S-Adenosyl-L-homocysteine + Precorrin 3A + H+ (R03948, EC 2.1.1.130). Catalysed by precorrin-2/cobalt-factor-2 C20-methyltransferase: cobI (NGR_c29790).
3) Precorrin 3A => Precorrin 3B. Precorrin 3A + Oxygen + NADH + H+ <=> Precorrin 3B + NAD+ + H2O (R05217, EC 1.14.13.83). Catalysed by precorrin-3B synthase: cobG (NGR_c29810).
4) Precorrin 3B => Precorrin 4. S-Adenosyl-L-methionine + Precorrin 3B <=> S-Adenosyl-L-homocysteine + Precorrin 4 (R05180, EC 2.1.1.131). Catalysed by precorrin-3B C17-methyltransferase / cobalt-factor III methyltransferase: cobJ (NGR_c29780).
5) Precorrin 4 => Precorrin 5. S-Adenosyl-L-methionine + Precorrin 4 <=> S-Adenosyl-L-homocysteine + Precorrin 5 (R05181, EC 2.1.1.133). Catalysed by precorrin-4/cobalt-precorrin-4 C11-methyltransferase: cobM (NGR_c29750).
6) Precorrin 5 => Precorrin 6X. Precorrin 6X + Acetate + S-Adenosyl-L-homocysteine <=> Precorrin 5 + S-Adenosyl-L-methionine + H2O (R05219, EC 2.1.1.152). Catalysed by precorrin-6A synthase: cobF (NGR_c29820).
7) Precorrin 6X => Precorrin 6Y. Precorrin 6Y + NADP+ <=> Precorrin 6X + NADPH + H+ (R05150, EC 1.3.1.54). Catalysed by precorrin-6A/cobalt-precorrin-6A reductase: cobK (NGR_c29770).
8) Precorrin 6Y => Precorrin 8X. 2 S-Adenosyl-L-methionine + Precorrin 6Y <=> 2 S-Adenosyl-L-homocysteine + Precorrin 8X + CO2 (R05149, EC 2.1.1.132). Catalysed by precorrin-6B C5,15-methyltransferase / cobalt-precorrin-6B C5,C15-methyltransferase: cobL (NGR_c29760).
9) Precorrin 8X <=> Hydrogenobyrinate (R05177, EC 5.4.99.61). Catalysed by precorrin-8X/cobalt-precorrin-8 methylmutase: cobH (NGR_c29800).
10) Hydrogenobyrinate => Hydrogenobyrinate a,c diamide. Hydrogenobyrinate + 2 L-Glutamine + 2 ATP + 2 H2O <=> Hydrogenobyrinate a,c diamide + 2 Orthophosphate + 2 L-Glutamate + 2 ADP (R05224, EC 6.3.5.9). Catalysed by cobyrinic acid a,c-diamide synthase: cobB (NGR_c18140).
11) Hydrogenobyrinate a,c diamide => Cob(II)yrinate a,c diamide. Hydrogenobyrinate a,c diamide + Cobalt ion + ATP + H2O <=> Cob(II)yrinate a,c diamide + Orthophosphate + ADP + H+ (R05227, EC 6.6.1.2). Catalysed by cobaltochelatase CobN: cobN (NGR_c18190); cobaltochelatase CobS: cobS (NGR_c27180); cobaltochelatase CobT: cobT (NGR_c27170).

[Tetrahydrofolate biosynthesis, GTP => THF (module M00126, complete in this genome)]
1) GTP => Formamidopyrimidine nucleoside triphosphate. GTP + H2O <=> Formamidopyrimidine nucleoside triphosphate (R00428, EC 3.5.4.16). Catalysed by GTP cyclohydrolase IA: folE (NGR_c12570).
2) Formamidopyrimidine nucleoside triphosphate => 2,5-Diaminopyrimidine nucleoside triphosphate. Formamidopyrimidine nucleoside triphosphate + H2O <=> 2,5-Diaminopyrimidine nucleoside triphosphate + Formate (R05046, EC 3.5.4.16). Catalysed by GTP cyclohydrolase IA: folE.
3) 2,5-Diaminopyrimidine nucleoside triphosphate <=> 2,5-Diamino-6-(5'-triphosphoryl-3',4'-trihydroxy-2'-oxopentyl)-amino-4-oxopyrimidine (R05048, EC 3.5.4.16). Catalysed by GTP cyclohydrolase IA: folE.
4) 2,5-Diamino-6-(5'-triphosphoryl-3',4'-trihydroxy-2'-oxopentyl)-amino-4-oxopyrimidine => 7,8-Dihydroneopterin 3'-triphosphate. 7,8-Dihydroneopterin 3'-triphosphate + H2O <=> 2,5-Diamino-6-(5'-triphosphoryl-3',4'-trihydroxy-2'-oxopentyl)-amino-4-oxopyrimidine (R04639, EC 3.5.4.16). Catalysed by GTP cyclohydrolase IA: folE.
5) 7,8-Dihydroneopterin 3'-triphosphate => Dihydroneopterin phosphate. Reaction R04638. No gene is listed for this step.
6) Dihydroneopterin phosphate => 7,8-Dihydroneopterin. Reaction R04621. No gene is listed for this step.
* Alternative to steps 5-6: 7,8-Dihydroneopterin 3'-triphosphate => 7,8-Dihydroneopterin. 7,8-Dihydroneopterin 3'-triphosphate + 3 H2O <=> 7,8-Dihydroneopterin + 3 Orthophosphate (R04620, EC 3.1.3.1). Catalysed by alkaline phosphatase D: NGR_c31990.
7) 7,8-Dihydroneopterin => 6-(Hydroxymethyl)-7,8-dihydropterin. 7,8-Dihydroneopterin <=> Glycolaldehyde + 6-(Hydroxymethyl)-7,8-dihydropterin (R03504, EC 4.1.2.25). Catalysed by 7,8-dihydroneopterin aldolase/epimerase/oxygenase: folB (NGR_c16590).
8) 6-(Hydroxymethyl)-7,8-dihydropterin => 6-Hydroxymethyl-7,8-dihydropterin diphosphate. ATP + 6-(Hydroxymethyl)-7,8-dihydropterin <=> AMP + 6-Hydroxymethyl-7,8-dihydropterin diphosphate (R03503, EC 2.7.6.3). Catalysed by 2-amino-4-hydroxy-6-hydroxymethyldihydropteridine diphosphokinase: folK (NGR_c16580).
9) From the product of step 7: 6-(Hydroxymethyl)-7,8-dihydropterin => Dihydropteroate. 6-(Hydroxymethyl)-7,8-dihydropterin + 4-Aminobenzoate <=> Dihydropteroate + H2O (R03066, EC 2.5.1.15). Catalysed by dihydropteroate synthase: folP (NGR_c16600).
10) From the product of step 8: 6-Hydroxymethyl-7,8-dihydropterin diphosphate => Dihydropteroate. 6-Hydroxymethyl-7,8-dihydropterin diphosphate + 4-Aminobenzoate <=> Diphosphate + Dihydropteroate (R03067, EC 2.5.1.15). Catalysed by dihydropteroate synthase: folP.
11) Dihydropteroate => Dihydrofolate. ATP + Dihydropteroate + L-Glutamate <=> ADP + Orthophosphate + Dihydrofolate (R02237, EC 6.3.2.12, 6.3.2.17). Catalysed by dihydrofolate synthase / folylpolyglutamate synthase: folC (NGR_c33810).
12) Dihydrofolate <=> Tetrahydrofolate. Tetrahydrofolate + NAD+ <=> Dihydrofolate + NADH + H+ (R00936, EC 1.5.1.3). Catalysed by dihydrofolate reductase: folA (NGR_c20290). Alternatively: Tetrahydrofolate + NADP+ <=> Dihydrofolate + NADPH + H+ (R00939, EC 1.5.1.3). Catalysed by dihydrofolate reductase: folA.

[Pyrimidine ribonucleotide biosynthesis, UMP => UDP/UTP,CDP/CTP (module M00052, complete in this genome)]
1) UMP <=> UDP. ATP + UMP <=> ADP + UDP (R00158, EC 2.7.4.22). Catalysed by uridylate kinase: pyrH (NGR_c13360).
2) UDP <=> UTP. ATP + UDP <=> ADP + UTP (R00156, EC 2.7.4.6). Catalysed by nucleoside-diphosphate kinase: NGR_c09130.
3) UTP => CTP. ATP + UTP + Ammonia <=> ADP + Orthophosphate + CTP (R00571, EC 6.3.4.2). Catalysed by CTP synthase: pyrG (NGR_c12770). Alternatively: ATP + UTP + L-Glutamine + H2O <=> ADP + Orthophosphate + CTP + L-Glutamate (R00573, EC 6.3.4.2). Catalysed by CTP synthase: pyrG.
4) CTP <=> CDP. ATP + CDP <=> ADP + CTP (R00570, EC 2.7.4.6). Catalysed by nucleoside-diphosphate kinase: NGR_c09130.

[NAD biosynthesis, aspartate => quinolinate => NAD (module M00115, complete in this genome)]
1) L-Aspartate => Iminoaspartate. L-Aspartate + Oxygen <=> Iminoaspartate + Hydrogen peroxide (R00481, EC 1.4.3.16). Catalysed by L-aspartate oxidase: nadB (NGR_c08500).
2) Iminoaspartate => Quinolinate. Quinolinate + 2 H2O + Orthophosphate <=> Iminoaspartate + Glycerone phosphate (R04292, EC 2.5.1.72). Catalysed by quinolinate synthase: nadA (NGR_c08490).
3) Quinolinate => Nicotinate D-ribonucleotide. Nicotinate D-ribonucleotide + Diphosphate + CO2 <=> Quinolinate + 5-Phospho-alpha-D-ribose 1-diphosphate (R03348, EC 2.4.2.19). Catalysed by nicotinate-nucleotide pyrophosphorylase (carboxylating): nadC (NGR_c08510).
4) Nicotinate D-ribonucleotide => Deamino-NAD+. ATP + Nicotinate D-ribonucleotide <=> Diphosphate + Deamino-NAD+ (R03005, EC 2.7.7.18). Catalysed by nicotinate-nucleotide adenylyltransferase: nadD (NGR_c31730).
5) Deamino-NAD+ => NAD+. ATP + Deamino-NAD+ + Ammonia <=> AMP + Diphosphate + NAD+ (R00189, EC 6.3.1.5). Catalysed by NAD+ synthase: nadE1 (NGR_b19180), nadE2 (NGR_c16950).

[Coenzyme A biosynthesis, pantothenate => CoA (module M00120, complete in this genome)]
1) Pantothenate => D-4'-Phosphopantothenate. ATP + Pantothenate <=> ADP + D-4'-Phosphopantothenate (R03018, EC 2.7.1.33). Catalysed by type I pantothenate kinase: coaA (NGR_c33980).
2) D-4'-Phosphopantothenate => (R)-4'-Phosphopantothenoyl-L-cysteine. CTP + D-4'-Phosphopantothenate + L-Cysteine <=> CMP + Diphosphate + (R)-4'-Phosphopantothenoyl-L-cysteine (R04231, EC 6.3.2.5). Catalysed by phosphopantothenoylcysteine decarboxylase / phosphopantothenate---cysteine ligase: NGR_c37070.
3) (R)-4'-Phosphopantothenoyl-L-cysteine => Pantetheine 4'-phosphate. (R)-4'-Phosphopantothenoyl-L-cysteine <=> Pantetheine 4'-phosphate + CO2 (R03269, EC 4.1.1.36). Catalysed by phosphopantothenoylcysteine decarboxylase / phosphopantothenate---cysteine ligase: NGR_c37070.
4) Pantetheine 4'-phosphate => Dephospho-CoA. ATP + Pantetheine 4'-phosphate <=> Diphosphate + Dephospho-CoA (R03035, EC 2.7.7.3). Catalysed by pantetheine-phosphate adenylyltransferase: coaD (NGR_c15810).
5) Dephospho-CoA => CoA. ATP + Dephospho-CoA <=> ADP + CoA (R00130, EC 2.7.1.24). Catalysed by dephospho-CoA kinase: coaE (NGR_c33530).

[Biotin biosynthesis, pimeloyl-ACP/CoA => biotin (module M00123, complete in this genome)]
1) Pimeloyl-[acyl-carrier protein] => 8-Amino-7-oxononanoate. Pimeloyl-[acyl-carrier protein] + L-Alanine <=> 8-Amino-7-oxononanoate + Acyl-carrier protein + CO2 (R10124, EC 2.3.1.47). Catalysed by 8-amino-7-oxononanoate synthase: NGR_c02080, bioF (NGR_c25130).
2) New starting compound: Pimeloyl-CoA => 8-Amino-7-oxononanoate. Pimeloyl-CoA + L-Alanine <=> 8-Amino-7-oxononanoate + CoA + CO2 (R03210, EC 2.3.1.47). Catalysed by 8-amino-7-oxononanoate synthase: NGR_c02080, bioF.
3) 8-Amino-7-oxononanoate => 7,8-Diaminononanoate. S-Adenosyl-L-methionine + 8-Amino-7-oxononanoate <=> S-Adenosyl-4-methylthio-2-oxobutanoate + 7,8-Diaminononanoate (R03231, EC 2.6.1.62). Catalysed by adenosylmethionine---8-amino-7-oxononanoate aminotransferase: bioA (NGR_c25110).
4) 7,8-Diaminononanoate => Dethiobiotin. ATP + 7,8-Diaminononanoate + CO2 <=> ADP + Orthophosphate + Dethiobiotin (R03182, EC 6.3.3.3). Catalysed by dethiobiotin synthetase: bioD (NGR_c25120).
5) Dethiobiotin => Biotin. Dethiobiotin + Sulfur donor + 2 S-Adenosyl-L-methionine + 2 e- + 2 H+ <=> Biotin + 2 L-Methionine + 2 5'-Deoxyadenosine (R01078, EC 2.8.1.6). Catalysed by biotin synthase: bioB (NGR_c25140).

[Molybdenum cofactor biosynthesis, GTP => molybdenum cofactor (module M00880, complete in this genome)]
1) GTP => (8S)-3',8-Cyclo-7,8-dihydroguanosine 5'-triphosphate. GTP + S-Adenosyl-L-methionine + Reduced acceptor <=> (8S)-3',8-Cyclo-7,8-dihydroguanosine 5'-triphosphate + 5'-Deoxyadenosine + L-Methionine + Acceptor (R09394, EC 4.1.99.22). Catalysed by GTP 3',8-cyclase: moaA (NGR_c17110).
2) (8S)-3',8-Cyclo-7,8-dihydroguanosine 5'-triphosphate => Precursor Z. (8S)-3',8-Cyclo-7,8-dihydroguanosine 5'-triphosphate + H2O <=> Precursor Z + Diphosphate (R11372, EC 4.6.1.17). Catalysed by cyclic pyranopterin monophosphate synthase: moaC (NGR_c14580).
3) Precursor Z => Molybdopterin. Precursor Z + 2 Thiocarboxy-[sulfur-carrier protein] <=> Molybdopterin + 2 Sulfur-carrier protein (R09395, EC 2.8.1.12). Catalysed by molybdopterin synthase catalytic subunit: NGR_c09170.
4) Molybdopterin => Adenylated molybdopterin. ATP + Molybdopterin <=> Diphosphate + Adenylated molybdopterin (R09726, EC 2.7.7.75). Catalysed by molybdopterin adenylyltransferase: NGR_c04550.
5) Adenylated molybdopterin => Molybdoenzyme molybdenum cofactor. Adenylated molybdopterin + Molybdate <=> Molybdoenzyme molybdenum cofactor + AMP + H2O (R09735, EC 2.10.1.1). Catalysed by molybdopterin molybdotransferase: moeA (NGR_c14570).

[Adenine ribonucleotide biosynthesis, IMP => ADP,ATP (module M00049, complete in this genome)]
1) IMP => N6-(1,2-Dicarboxyethyl)-AMP. GTP + IMP + L-Aspartate <=> GDP + Orthophosphate + N6-(1,2-Dicarboxyethyl)-AMP (R01135, EC 6.3.4.4). Catalysed by adenylosuccinate synthase: purA (NGR_c27680).
2) N6-(1,2-Dicarboxyethyl)-AMP => AMP. N6-(1,2-Dicarboxyethyl)-AMP <=> Fumarate + AMP (R01083, EC 4.3.2.2). Catalysed by adenylosuccinate lyase: NGR_c15170.
3) AMP => ADP. ATP + AMP <=> 2 ADP (R00127, EC 2.7.4.3). Catalysed by adenylate kinase: NGR_c06100, NGR_c12110.
4) ADP => ATP. ATP + NDP <=> ADP + Nucleoside triphosphate (R00331, EC 2.7.4.6). Catalysed by nucleoside-diphosphate kinase: NGR_c09130.

[C1-unit interconversion, prokaryotes (module M00140, complete in this genome)]
1) Tetrahydrofolate => 5,10-Methylenetetrahydrofolate. 5,10-Methylenetetrahydrofolate + Glycine + H2O <=> Tetrahydrofolate + L-Serine (R00945, EC 2.1.2.1). Catalysed by glycine hydroxymethyltransferase: glyA (NGR_c09570).
2) 5,10-Methylenetetrahydrofolate <=> 5,10-Methenyltetrahydrofolate. 5,10-Methylenetetrahydrofolate + NADP+ <=> 5,10-Methenyltetrahydrofolate + NADPH (R01220, EC 1.5.1.5). Catalysed by methylenetetrahydrofolate dehydrogenase (NADP+) / methenyltetrahydrofolate cyclohydrolase: NGR_b16620, folD2 (NGR_c03080).
3) 5,10-Methenyltetrahydrofolate <=> 10-Formyltetrahydrofolate. 5,10-Methenyltetrahydrofolate + H2O <=> 10-Formyltetrahydrofolate + H+ (R01655, EC 3.5.4.9). Catalysed by methylenetetrahydrofolate dehydrogenase (NADP+) / methenyltetrahydrofolate cyclohydrolase: NGR_b16620, folD2.
4) 10-Formyltetrahydrofolate => Tetrahydrofolate. Tetrahydrofolate + Formate + ATP <=> ADP + Orthophosphate + 10-Formyltetrahydrofolate (R00943, EC 6.3.4.3). Catalysed by formate--tetrahydrofolate ligase: fhs (NGR_c23560).

[Lipoic acid biosynthesis, plants and bacteria, octanoyl-ACP => dihydrolipoyl-E2/H (module M00881, complete in this genome)]
1) Octanoyl-[acp] => [Lipoyl-carrier protein E2]-N6-octanoyl-L-lysine. Octanoyl-[acp] + Lipoyl-carrier protein E2 <=> [Lipoyl-carrier protein E2]-N6-octanoyl-L-lysine + Acyl-carrier protein (R12427, EC 2.3.1.181). Catalysed by lipoyl(octanoyl) transferase: lipB (NGR_c12320).
2) [Lipoyl-carrier protein E2]-N6-octanoyl-L-lysine => Enzyme N6-(dihydrolipoyl)lysine. [Lipoyl-carrier protein E2]-N6-octanoyl-L-lysine + [Fe-S] cluster scaffold protein carrying a [4Fe-4S]2+ cluster + 2 S-Adenosyl-L-methionine + 2 Reduced [2Fe-2S] ferredoxin + 8 H+ <=> Enzyme N6-(dihydrolipoyl)lysine + [Fe-S] cluster scaffold protein + 2 Hydrogen sulfide + 4 Fe2+ + 2 L-Methionine + 2 5'-Deoxyadenosine + 2 Oxidized [2Fe-2S] ferredoxin (R12423, EC 2.8.1.8). Catalysed by lipoyl synthase: lipA1 (NGR_b19510), lipA2 (NGR_c12900).
3) From the substrate of step 1: Octanoyl-[acp] => [Glycine cleavage system H]-N6-octanoyl-L-lysine. Octanoyl-[acp] + Glycine cleavage system H <=> [Glycine cleavage system H]-N6-octanoyl-L-lysine + Acyl-carrier protein (R12428, EC 2.3.1.181). Catalysed by lipoyl(octanoyl) transferase: lipB.
4) [Glycine cleavage system H]-N6-octanoyl-L-lysine => Dihydrolipoylprotein. [Glycine cleavage system H]-N6-octanoyl-L-lysine + [Fe-S] cluster scaffold protein carrying a [4Fe-4S]2+ cluster + 2 S-Adenosyl-L-methionine + 2 Reduced [2Fe-2S] ferredoxin + 8 H+ <=> Dihydrolipoylprotein + [Fe-S] cluster scaffold protein + 2 Hydrogen sulfide + 4 Fe2+ + 2 L-Methionine + 2 5'-Deoxyadenosine + 2 Oxidized [2Fe-2S] ferredoxin (R12424, EC 2.8.1.8). Catalysed by lipoyl synthase: lipA1, lipA2.

[Glutathione biosynthesis, glutamate => glutathione (module M00118, complete in this genome)]
1) L-Glutamate => gamma-L-Glutamyl-L-cysteine. ATP + L-Glutamate + L-Cysteine <=> ADP + Orthophosphate + gamma-L-Glutamyl-L-cysteine (R00894, EC 6.3.2.2). Catalysed by glutamate---cysteine ligase: NGR_c03850.
2) gamma-L-Glutamyl-L-cysteine => Glutathione. ATP + gamma-L-Glutamyl-L-cysteine + Glycine <=> ADP + Orthophosphate + Glutathione (R00497, EC 6.3.2.3). Catalysed by glutathione synthase: gshB1 (NGR_b15460), gshB2 (NGR_c36830).

[Cobalamin biosynthesis, anaerobic, uroporphyrinogen III => sirohydrochlorin => cobyrinate a,c-diamide (module M00924, partly present)]
1) Uroporphyrinogen III => Precorrin 2. Reaction R03194 (NGR_b11360, cysG, cobA), as in step 1 of module M00925.
2) Precorrin 2 => Sirohydrochlorin. Precorrin 2 + NAD+ <=> Sirohydrochlorin + NADH + H+ (R03947, EC 1.3.1.76). Catalysed by uroporphyrin-III C-methyltransferase / precorrin-2 dehydrogenase / sirohydrochlorin ferrochelatase: NGR_b11360, cysG.
3) Sirohydrochlorin => Cobalt-sirohydrochlorin. Reaction R05807. No gene is listed for this step.
4) Cobalt-sirohydrochlorin => Cobalt-factor III. Cobalt-sirohydrochlorin + S-Adenosyl-L-methionine <=> Cobalt-factor III + S-Adenosyl-L-homocysteine (R05808, EC 2.1.1.151). Catalysed by precorrin-2/cobalt-factor-2 C20-methyltransferase: cobI.
5) Cobalt-factor III => Cobalt-precorrin 4. S-Adenosyl-L-methionine + Cobalt-factor III + Reduced acceptor <=> S-Adenosyl-L-homocysteine + Cobalt-precorrin 4 + Acceptor (R11580, EC 2.1.1.272). Catalysed by precorrin-3B C17-methyltransferase / cobalt-factor III methyltransferase: cobJ.
6) Cobalt-precorrin 4 => Cobalt-precorrin 5A. Cobalt-precorrin 4 + S-Adenosyl-L-methionine <=> Cobalt-precorrin 5A + S-Adenosyl-L-homocysteine (R05810, EC 2.1.1.271). Catalysed by precorrin-4/cobalt-precorrin-4 C11-methyltransferase: cobM.
7) Cobalt-precorrin 5A => Cobalt-precorrin 5B. Cobalt-precorrin 5A + H2O <=> Cobalt-precorrin 5B + Acetaldehyde (R07772, EC 3.7.1.12). Catalysed by cobalt-precorrin 5A hydrolase: cobE (NGR_c18170).
8) Cobalt-precorrin 5B => Cobalt-precorrin 6. Reaction R07773. No gene is listed for this step.
9) Cobalt-precorrin 6 => Cobalt-dihydro-precorrin 6. Cobalt-precorrin 6 + NADH + H+ <=> Cobalt-dihydro-precorrin 6 + NAD+ (R05812, EC 1.3.1.106). Catalysed by precorrin-6A/cobalt-precorrin-6A reductase: cobK.
10) Cobalt-dihydro-precorrin 6 => Cobalt-precorrin 7. Cobalt-dihydro-precorrin 6 + S-Adenosyl-L-methionine <=> Cobalt-precorrin 7 + S-Adenosyl-L-homocysteine + CO2 (R07774, EC 2.1.1.196). Catalysed by precorrin-6B C5,15-methyltransferase / cobalt-precorrin-6B C5,C15-methyltransferase: cobL.
11) Cobalt-precorrin 7 => Cobalt-precorrin 8. Cobalt-precorrin 7 + S-Adenosyl-L-methionine <=> Cobalt-precorrin 8 + S-Adenosyl-L-homocysteine (R07775, EC 2.1.1.289). Catalysed by precorrin-6B C5,15-methyltransferase / cobalt-precorrin-6B C5,C15-methyltransferase: cobL.
12) Cobalt-precorrin 8 <=> Cobyrinate (R05814, EC 5.4.99.60). Catalysed by precorrin-8X/cobalt-precorrin-8 methylmutase: cobH.
13) Cobyrinate => Cob(II)yrinate a,c diamide. Cobyrinate + 2 L-Glutamine + 2 ATP + 2 H2O <=> Cob(II)yrinate a,c diamide + 2 L-Glutamate + 2 ADP + 2 Orthophosphate (R05815, EC 6.3.5.11). Catalysed by cobyrinic acid a,c-diamide synthase: cobB.

[Heme biosynthesis, plants and bacteria, glutamate => heme (module M00121, partly present)]
1) L-Glutamate => L-Glutamyl-tRNA(Glu). tRNA(Glu) + L-Glutamate + ATP <=> L-Glutamyl-tRNA(Glu) + Diphosphate + AMP (R05578, EC 6.1.1.17). Catalysed by glutamyl-tRNA synthetase: gltX1 (NGR_c29580).
2) L-Glutamyl-tRNA(Glu) => (S)-4-Amino-5-oxopentanoate. Reaction R04109. No gene is listed for this step.
3) (S)-4-Amino-5-oxopentanoate => 5-Aminolevulinate. 5-Aminolevulinate <=> (S)-4-Amino-5-oxopentanoate (R02272, EC 5.4.3.8). Catalysed by glutamate-1-semialdehyde 2,1-aminomutase: atrB (NGR_b10610), hemL (NGR_b13490).
4) 5-Aminolevulinate => Porphobilinogen. 2 5-Aminolevulinate <=> Porphobilinogen + 2 H2O (R00036, EC 4.2.1.24). Catalysed by porphobilinogen synthase: NGR_c09530.
5) Porphobilinogen => Hydroxymethylbilane. 4 Porphobilinogen + H2O <=> Hydroxymethylbilane + 4 Ammonia (R00084, EC 2.5.1.61). Catalysed by hydroxymethylbilane synthase: hemC (NGR_c32110).
6) Hydroxymethylbilane => Uroporphyrinogen III. Hydroxymethylbilane <=> Uroporphyrinogen III + H2O (R03165, EC 4.2.1.75). Catalysed by uroporphyrinogen-III synthase: NGR_c32100.
7) Uroporphyrinogen III => Coproporphyrinogen III. Uroporphyrinogen III <=> Coproporphyrinogen III + 4 CO2 (R03197, EC 4.1.1.37). Catalysed by uroporphyrinogen decarboxylase: hemE (NGR_c33490).
8) Coproporphyrinogen III => Protoporphyrinogen IX. Coproporphyrinogen III + Oxygen <=> Protoporphyrinogen IX + 2 CO2 + 2 H2O (R03220, EC 1.3.3.3). Catalysed by coproporphyrinogen III oxidase: fbcF2 (NGR_c16790). Alternatively: Coproporphyrinogen III + 2 S-Adenosyl-L-methionine <=> Protoporphyrinogen IX + 2 CO2 + 2 L-Methionine + 2 5'-Deoxyadenosine (R06895, EC 1.3.98.3). Catalysed by oxygen-independent coproporphyrinogen III oxidase: NGR_a03400, hemN (NGR_c09890).
9) Protoporphyrinogen IX => Protoporphyrin. Protoporphyrinogen IX + 3 Acceptor <=> Protoporphyrin + 3 Reduced acceptor (R12605, EC 1.3.99.-). Catalysed by protoporphyrinogen IX oxidase: NGR_c33480.
10) Protoporphyrin => Heme. Protoporphyrin + Fe2+ <=> Heme + 2 H+ (R00310, EC 4.98.1.1). Catalysed by protoporphyrin/coproporphyrin ferrochelatase: hemH (NGR_c28500).

[Riboflavin biosynthesis, plants and bacteria, GTP => riboflavin/FMN/FAD (module M00125, partly present)]
1) GTP => 2,5-Diamino-6-(5-phospho-D-ribosylamino)pyrimidin-4(3H)-one. GTP + 4 H2O <=> Formate + 2,5-Diamino-6-(5-phospho-D-ribosylamino)pyrimidin-4(3H)-one + 2 Orthophosphate (R00425, EC 3.5.4.25). Catalysed by 3,4-dihydroxy 2-butanone 4-phosphate synthase / GTP cyclohydrolase II: ribA (NGR_c05210).
2) 2,5-Diamino-6-(5-phospho-D-ribosylamino)pyrimidin-4(3H)-one => 5-Amino-6-(5'-phosphoribosylamino)uracil. 2,5-Diamino-6-(5-phospho-D-ribosylamino)pyrimidin-4(3H)-one + H2O <=> 5-Amino-6-(5'-phosphoribosylamino)uracil + Ammonia (R03459, EC 3.5.4.26). Catalysed by diaminohydroxyphosphoribosylaminopyrimidine deaminase / 5-amino-6-(5-phosphoribosylamino)uracil reductase: ribD (NGR_c09590).
3) 5-Amino-6-(5'-phosphoribosylamino)uracil => 5-Amino-6-(5'-phospho-D-ribitylamino)uracil. 5-Amino-6-(5'-phospho-D-ribitylamino)uracil + NADP+ <=> 5-Amino-6-(5'-phosphoribosylamino)uracil + NADPH + H+ (R03458, EC 1.1.1.193). Catalysed by diaminohydroxyphosphoribosylaminopyrimidine deaminase / 5-amino-6-(5-phosphoribosylamino)uracil reductase: ribD.
4) 5-Amino-6-(5'-phospho-D-ribitylamino)uracil => 5-Amino-6-(1-D-ribitylamino)uracil. Reaction R07280. No gene is listed for this step.
5) New starting compound: D-Ribulose 5-phosphate => L-3,4-Dihydroxybutan-2-one 4-phosphate. D-Ribulose 5-phosphate <=> L-3,4-Dihydroxybutan-2-one 4-phosphate + Formate (R07281, EC 4.1.99.12). Catalysed by 3,4-dihydroxy 2-butanone 4-phosphate synthase / GTP cyclohydrolase II: ribA.
6) 5-Amino-6-(1-D-ribitylamino)uracil + L-3,4-Dihydroxybutan-2-one 4-phosphate => 6,7-Dimethyl-8-(D-ribityl)lumazine. 5-Amino-6-(1-D-ribitylamino)uracil + L-3,4-Dihydroxybutan-2-one 4-phosphate <=> 6,7-Dimethyl-8-(D-ribityl)lumazine + 2 H2O + Orthophosphate (R04457, EC 2.5.1.78). Catalysed by 6,7-dimethyl-8-ribityllumazine synthase: ribH2 (NGR_c09640), ribH1 (NGR_c21540).
7) 6,7-Dimethyl-8-(D-ribityl)lumazine => Riboflavin. 2 6,7-Dimethyl-8-(D-ribityl)lumazine <=> Riboflavin + 5-Amino-6-(1-D-ribitylamino)uracil (R00066, EC 2.5.1.9). Catalysed by riboflavin synthase: NGR_c09600.
8) Riboflavin => FMN. ATP + Riboflavin <=> ADP + FMN (R00549, EC 2.7.1.26). Catalysed by riboflavin kinase / FMN adenylyltransferase: ribF (NGR_c04130).
9) FMN => FAD. ATP + FMN <=> Diphosphate + FAD (R00161, EC 2.7.7.2). Catalysed by riboflavin kinase / FMN adenylyltransferase: ribF.

[Cobalamin biosynthesis, cobyrinate a,c-diamide => cobalamin (module M00122, partly present)]
1) Cob(II)yrinate a,c diamide => Adenosyl cobyrinate a,c diamide. 2 ATP + 2 Cob(II)yrinate a,c diamide + [Reduced NADPH---hemoprotein reductase] <=> 2 Triphosphate + 2 Adenosyl cobyrinate a,c diamide + [Oxidized NADPH---hemoprotein reductase] (R12184, EC 2.5.1.17). Catalysed by cob(I)alamin adenosyltransferase: NGR_c26880; cob(I)alamin adenosyltransferase: cobO (NGR_c18180).
2) Adenosyl cobyrinate a,c diamide => Adenosyl cobyrinate hexaamide. Adenosyl cobyrinate a,c diamide + 4 L-Glutamine + 4 ATP + 4 H2O <=> Adenosyl cobyrinate hexaamide + 4 L-Glutamate + 4 Orthophosphate + 4 ADP (R05225, EC 6.3.5.10). Catalysed by adenosylcobyric acid synthase: NGR_c18240.
